Tetrahydrobiopterin metabolism in Staphylococcus aureus subsp aureus TCH130
Subsystem of AGORA2 Staphylococcus aureus subsp aureus TCH130, a genome-scale metabolic model of Staphylococcus aureus subsp aureus TCH130, version 2.01. It holds 3 reactions and 2 genes.

reaction | equation | compartment | EC | gene rule | PMID
6, 7-Dihydropteridine Reductase | 6,7-dihydrobiopterin + H+ + NADH => NAD+ + 5,6,7,8-tetrahydrobiopterin | cytosol | 1.5.1.34 | HMPREF0774_RS05705 | -
GTP Cyclohydrolase I | GTP + H2O => 7,8-dihydroneopterin 3-triphosphate(4-) + Formate + H+ | cytosol | 3.5.4.16 | 548474.3.1662_2.peg | -
NADPH:6, 7-Dihydropteridine Oxidoreductase Ec:1.5.1.34 | 6,7-dihydrobiopterin + H+ + NADPH => NADP+ + 5,6,7,8-tetrahydrobiopterin | cytosol | - | HMPREF0774_RS05705 | -

Genes: HMPREF0774_RS05705, 548474.3.1662_2.peg